Glucocorticoid biosynthesis in Homo sapiens
Subsystem of blankName (QuantitativeBiology/ai-hackathon-humangem), a genome-scale metabolic model of Homo sapiens. It holds 11 reactions and 8 genes.

1. Pregnenolone:NAD+ 3-oxidoreductase, EC 1.1.1.145
   NAD+ + pregnenolone → H+ + NADH + pregn-5-ene-3,20-dione  (cytosol)
   Genes: HSD3B1 or HSD3B2
   Evidence: PMID 2243100, 2770297, 1944309, 12832414
   Rhea 43925, 43924; KEGG R02216; MetaNetX MNXR123732

2. MAR01980, EC 5.3.3.1
   pregn-5-ene-3,20-dione → progesterone  (cytosol)
   Genes: HSD3B1 or HSD3B2
   Evidence: PMID 2243100, 2770297, 1944309, 12832414
   Rhea 43929, 43928; MetaNetX MNXR123733

3. MAR01981, EC 1.14.99.9
   H+ + NADPH + O2 + progesterone → 17alpha-hydroxyprogesterone + H2O + NADP+  (cytosol)
   Genes: CYP17A1
   Evidence: PMID 10406467
   MetaNetX MNXR124743

4. MAR01985, EC 1.14.99.-
   17alpha-hydroxyprogesterone + NADPH + O2 → 4-androstene-3,17-dione + acetate + H2O + NADP+  (cytosol)
   Genes: CYP17A1 or BCO2
   Evidence: PMID 7578007, 10049998, 10049998, 7578007
   Rhea 21628; KEGG R08206; MetaNetX MNXR102258

5. MAR01988, EC 1.14.99.10
   17alpha-hydroxyprogesterone + H+ + NADPH + O2 → 11-deoxycortisol + H2O + NADP+  (cytosol)
   Genes: CYP21A2
   Evidence: PMID 3487786, 3038528
   MetaNetX MNXR124767

6. MAR01987, EC 1.14.99.-
   17alpha-hydroxyprogesterone + NADPH + O2 ⇌ 4-androstene-3,17-dione + acetate + H2O + NADP+  (endoplasmic reticulum)
   Genes: CYP17A1 or BCO2
   Evidence: PMID 7578007, 10049998, 10049998, 7578007
   Rhea 21628; KEGG R08206

7. steroid,reduced ferredoxin:oxygen oxidoreductase (11-hydroxylating), EC 1.14.15.4
   11-deoxycortisol + H+ + NADPH + O2 → cortisol + H2O + NADP+  (mitochondria)
   Genes: CYP11B1 or CYP11B2
   Evidence: PMID 2592361, 1741400, 9536209
   KEGG R02843; MetaNetX MNXR107770, MNXR124769

8. MAR02000, EC 1.14.15.4, 1.14.99.-
   cortisol + H+ + 2 NADPH + O2 → 11beta-hydroxyandrost-4-ene-3,17-dione + acetate + 2 H2O + 2 NADP+  (mitochondria)
   Genes: CYP17A1 or CYP11B1 or CYP11B2 or BCO2
   Evidence: PMID 10049998
   MetaNetX MNXR103723

9. Cortisol:NADP+ 11-oxidoreductase, EC 1.1.1.146
   cortisol + NADP+ → cortisone + H+ + NADPH  (cytosol)
   Genes: HSD11B1
   Evidence: PMID 1885595
   Rhea 68616; KEGG R02836; MetaNetX MNXR107764

10. MAR01999, EC 1.14.15.4, 1.14.99.9
   cortisol + H+ + 2 NADPH + O2 → 11beta-hydroxyandrost-4-ene-3,17-dione + acetate + 2 H2O + 2 NADP+  (cytosol)
   Genes: CYP17A1 or CYP11B1 or CYP11B2 or BCO2
   Evidence: PMID 10049998
   MetaNetX MNXR103723

11. MAR02001, EC 1.14.15.4, 1.14.99.-
   cortisol + H+ + 2 NADPH + O2 → 11beta-hydroxyandrost-4-ene-3,17-dione + acetate + 2 H2O + 2 NADP+  (endoplasmic reticulum)
   Genes: CYP17A1 or CYP11B1 or CYP11B2 or BCO2
   Evidence: PMID 10049998
   MetaNetX MNXR103724